Naphthalene degradation - Vibrio vulnificus YJ016
KEGG pathway vvy00626
Organism: Vibrio vulnificus YJ016 (Prokaryotes > Bacteria > other Gammaproteobacteria > Vibrio)
Projected from a reference pathway through KEGG orthologs, so not all of it need apply to this organism.
Class: Metabolism > Xenobiotics biodegradation and metabolism

Reactions:
  1-Hydroxymethylnaphthalene => 1-Naphthaldehyde. 1-Hydroxymethylnaphthalene + NAD+ <=> 1-Naphthaldehyde + NADH + H+ (R06917, EC 1.1.1.1). Catalysed by alcohol dehydrogenase: VV2175; S-(hydroxymethyl)glutathione dehydrogenase / alcohol dehydrogenase: VV0841; acetaldehyde dehydrogenase / alcohol dehydrogenase: VV1175; alcohol dehydrogenase: VVA0527.
  (2-Naphthyl)methanol => 2-Naphthaldehyde. (2-Naphthyl)methanol + NAD+ <=> 2-Naphthaldehyde + NADH + H+ (R06927, EC 1.1.1.1). Catalysed by alcohol dehydrogenase: VV2175; S-(hydroxymethyl)glutathione dehydrogenase / alcohol dehydrogenase: VV0841; acetaldehyde dehydrogenase / alcohol dehydrogenase: VV1175; alcohol dehydrogenase: VVA0527.
